Riboflavin metabolism in [Eubacterium] cylindroides T2-87
Subsystem of Path2Models BMID000000142305, a genome-scale metabolic model of [Eubacterium] cylindroides T2-87. It holds 7 reactions and 4 genes.
The model assigns no subsystems; reactions are grouped by the KEGG pathway of their KEGG reaction, so a group may be only a fragment of its pathway. Arrows are two-way because the pipeline did not curate directions.

1. ATP:FMN adenylyltransferase, EC 2.7.7.2
   H(+) + ATP + flavin mononucleotide ⇌ diphosphate(3-) + FAD  (intracellular)
   Genes: EC1_12970

2. GTP 7,8-8,9-dihydrolase (diphosphate-forming), EC 3.5.4.25
   3 H2O + GTP ⇌ 2 H(+) + diphosphate(3-) + formate + 2,5-diamino-4-hydroxy-6-(5-phosphonatoribosylamino)pyrimidine(3-)  (intracellular)
   Genes: EC1_01490

3. D-ribulose 5-phosphate formate-lyase (L-3,4-dihydroxybutan-2-one 4-phosphate-forming), EC 4.1.99.12
   H(+) + 1-deoxy-L-glycero-tetrulose 4-phosphate + formate ⇌ D-ribulose 5-phosphate(2-)  (intracellular)
   Genes: EC1_01490

4. ATP:riboflavin 5'-phosphotransferase, EC 2.7.1.26
   H(+) + flavin mononucleotide + ADP ⇌ riboflavin + ATP  (intracellular)
   Genes: EC1_12970

5. 6,7-Dimethyl-8-(1-D-ribityl)lumazine:6,7-dimethyl-8-(1-D-ribityl)lumazine 2,3-butanediyltransferase, EC 2.5.1.9
   H(+) + riboflavin + 5-amino-6-(D-ribitylamino)uracil ⇌ H(+) + 2 6,7-dimethyl-8-(1-D-ribityl)lumazine  (intracellular)
   Genes: EC1_01500

6. 5-amino-6-(D-ribitylamino)uracil butanedionetransferase, EC 2.5.1.78, 2.5.1.9
   H(+) + 6,7-dimethyl-8-(1-D-ribityl)lumazine + 2 H2O + phosphate ⇌ H(+) + 1-deoxy-L-glycero-tetrulose 4-phosphate + 5-amino-6-(D-ribitylamino)uracil  (intracellular)
   Genes: EC1_01480

7. CTP:riboflavin 5'-phosphotransferase, EC 2.7.1.161
   H(+) + CDP + flavin mononucleotide ⇌ riboflavin + CTP(3-)  (intracellular)
   Genes: EC1_12970